Pentose and glucuronate interconversions in Lactiplantibacillus plantarum
Subsystem of Lactobacillus plantarum strain 8 PA 3 (Tjmoutinho/Lactobacillus), a genome-scale metabolic model of Lactiplantibacillus plantarum. It holds 13 reactions and 18 genes.
The model file names no subsystems; reactions are grouped by the subsystem or pathway that their identifiers have in BiGG, VMH, KEGG or MetaCyc, so a group may be only a fragment of its pathway.

- NAD + Xylitol <=> NADH + H+ + D-Lyxulose in the cytosol. Xylitol:NAD+ 2-oxidoreductase (D-xylulose-forming) (EC 1.1.1.9), encoded by 1590_._545_._peg_._2867.
- Xylose <=> D-Lyxulose in the cytosol. D-xylose aldose-ketose-isomerase (EC 5.3.1.5), encoded by 1590_._545_._peg_._37.
- ATP + D-Ribulose <=> ADP + H+ + D-Ribulose5-phosphate in the cytosol. ATP:D-ribulose 5-phosphotransferase (EC 2.7.1.16, 2.7.1.47), encoded by 1590_._545_._peg_._2596 or 1590_._545_._peg_._1497.
- UTP + Glucose-1-phosphate <=> PPi + UDP-glucose in the cytosol. UTP:alpha-D-glucose-1-phosphate uridylyltransferase (EC 2.7.7.9), encoded by 1590_._545_._peg_._1259.
- H2O + Digalacturonate <=> 2 D-Galacturonate in the cytosol. rxn05122 (EC 3.2.1.67), encoded by 1590_._545_._peg_._2999.
- NAD + 2-keto-3-deoxygluconate <=> NADH + H+ + 2,5-Diketo-3-deoxy-D-gluconate in the cytosol. 2-Dehydro-3-deoxy-D-gluconate:NAD+ 5-oxidoreductase (EC 1.1.1.125, 1.1.1.127), encoded by 1590_._545_._peg_._2544 or 1590_._545_._peg_._2544.
- ATP + L-Lyxulose <=> ADP + H+ + L-Xylulose 1-phosphate in the cytosol. ATP:L-xylulose 1-phosphotransferase (EC 2.7.1.5), encoded by 1590_._545_._peg_._2622.
- L-Xylulose 1-phosphate <=> Glycerone-phosphate + Glycolaldehyde in the cytosol. L-xylulose 1-phosphate glycolaldehyde-lyase (glycerone-phosphate-forming) (EC 4.1.2.19), encoded by 1590_._545_._peg_._2591 or 1590_._545_._peg_._3206.
- NADP + L-Lyxitol <=> NADPH + H+ + L-Arabinose in the cytosol. L-Arabitol:NADP+ 1-oxidoreductase (EC 1.1.1.21), encoded by 1590_._545_._peg_._1519 or 1590_._545_._peg_._2405 or 1590_._545_._peg_._2456.
- L-Arabinose <=> L-Ribulose in the cytosol. L-Arabinose aldose-ketose-isomerase (EC 5.3.1.4), encoded by 1590_._545_._peg_._2594 or 1590_._545_._peg_._420.
- ATP + L-Ribulose <=> ADP + H+ + L-ribulose-5-phosphate in the cytosol. ATP:L-ribulose 5-phosphotransferase (EC 2.7.1.16), encoded by 1590_._545_._peg_._2596.
- L-ribulose-5-phosphate <=> D-Xylulose5-phosphate in the cytosol. L-ribulose-5-phosphate 4-epimerase (EC 5.1.3.4), encoded by 1590_._545_._peg_._2595.
- L-ribulose-5-phosphate <=> L-Xylulose 5-phosphate in the cytosol. L-ribulose-5-phosphate 3-epimerase (EC 5.-.-.-, 5.1.3.1, 5.1.3.22), encoded by 1590_._545_._peg_._1190 or 1590_._545_._peg_._2532.